. (ModelSEED/MicrobiomeNotebooks): genome-scale metabolic model of Eggerthella lenta DSM 2243
File Eggerthella-lenta-DSM-2243-MAF-2 in the GitHub repository ModelSEED/MicrobiomeNotebooks.

The model has 1037 reactions, 1046 metabolites and 742 genes. Metabolites by compartment: cytosol 965, extracellular 81.
The model file names no subsystems; reactions are grouped by the subsystem or pathway that their identifiers have in BiGG, VMH, KEGG or MetaCyc, so a group may be only a fragment of its pathway.

Subsystems (reactions, genes):
- Reactions with no subsystem: 256, 234
- Transport: 91, 189
- Exchange and demand reactions: 84, 0
- Purine metabolism: 62, 44
- Pyrimidine metabolism: 39, 31
- Fatty acid biosynthesis: 34, 15
- Arginine and proline metabolism: 20, 26
- Porphyrin and chlorophyll metabolism: 16, 8
- Glycine, serine and threonine metabolism: 15, 17
- Nicotinate and nicotinamide metabolism: 15, 11
- Cysteine and methionine metabolism: 14, 12
- Amino sugar and nucleotide sugar metabolism: 14, 15
- Valine, leucine and isoleucine biosynthesis: 14, 9
- Glycolysis / Gluconeogenesis: 14, 22
- Methane metabolism: 14, 2
- Pantothenate and CoA biosynthesis: 13, 9
- Terpenoid backbone biosynthesis: 13, 7
- Phenylalanine, tyrosine and tryptophan biosynthesis: 13, 13
- Lysine biosynthesis: 13, 11
- Histidine metabolism: 12, 13
- Alanine, aspartate and glutamate metabolism: 12, 17
- Folate biosynthesis: 11, 7
- Fatty Acid Degradation: 10, 10
- Citrate cycle (TCA cycle): 9, 11
- Thiamine metabolism: 9, 7
- Glycerophospholipid metabolism: 9, 2
- One carbon pool by folate: 9, 6
- Pentose phosphate pathway: 9, 8
- Peptidoglycan biosynthesis: 8, 6
- Vitamin B6 metabolism: 8, 8
- Ubiquinone and other terpenoid-quinone biosynthesis: 8, 9
- Galactose metabolism: 8, 7
- Streptomycin biosynthesis: 6, 5
- Fatty acid elongation: 6, 3
- Riboflavin metabolism: 6, 1
- molybdenum cofactor biosynthesis: 6, 6
- biotin biosynthesis I: 6, 4
- methanofuran biosynthesis: 6, 0
- Glyoxylate and dicarboxylate metabolism: 5, 10
- Valine, leucine and isoleucine degradation: 5, 4
- Pyruvate metabolism: 5, 5
- Propanoate metabolism: 5, 11
- Sulfur metabolism: 4, 7
- Phosphonate and phosphinate metabolism: 4, 7
- Glycerolipid metabolism: 4, 7
- archaetidylserine and archaetidylethanolamine biosynthesis: 4, 0
- Glutathione metabolism: 3, 7
- superpathway of chorismate metabolism: 3, 3
- Pentose and glucuronate interconversions: 3, 3
- Phenylalanine metabolism: 3, 6
- Taurine and hypotaurine metabolism: 3, 2
- Nitrogen metabolism: 3, 2
- D-Glutamine and D-glutamate metabolism: 3, 3
- staphyloxanthin biosynthesis: 3, 1
- Biotin metabolism: 2, 2
- Butanoate metabolism: 2, 5
- adenosylcobalamin biosynthesis II (aerobic): 2, 1
- D-Alanine metabolism: 2, 3
- long-chain fatty acid activation: 2, 4
- Tyrosine metabolism: 2, 1
- beta-Alanine metabolism: 2, 3
- Tryptophan metabolism: 2, 1
- thiazole biosynthesis II (aerobic bacteria): 2, 2
- bis(guanylyl molybdenum cofactor) biosynthesis: 2, 1
- thiazole biosynthesis I (facultative anaerobic bacteria): 2, 2
- coenzyme M biosynthesis I: 2, 0
- archaetidylinositol biosynthesis: 2, 0
- Biosynthesis of siderophore group nonribosomal peptides: 1, 1
- (aminomethyl)phosphonate degradation: 1, 1
- L-carnitine degradation I: 1, 1
- poly(ribitol phosphate) wall teichoic acid biosynthesis I (B. subtilis): 1, 1
- L-lysine biosynthesis I: 1, 1
- Aminobenzoate degradation: 1, 1
- Starch and sucrose metabolism: 1, 1
- rubber biosynthesis: 1, 1
- ophiobolin F biosynthesis: 1, 1
- phenylmercury acetate degradation: 1, 1
- aerobic respiration I (cytochrome c): 1, 3
- Selenocompound metabolism: 1, 1
- Benzoate degradation: 1, 2
- pyruvate fermentation to hexanol (engineered): 1, 1
- Carbon fixation in photosynthetic organisms: 1, 2
- Carbon fixation pathways in prokaryotes: 1, 3
- Styrene degradation: 1, 1
- trehalose biosynthesis I: 1, 1
- superpathway of histidine, purine, and pyrimidine biosynthesis: 1, 1
- Lipopolysaccharide biosynthesis: 1, 3
- Fructose and mannose metabolism: 1, 1
- 9-decynoate biosynthesis: 1, 3
- lactate biosynthesis (archaea): 1, 1
- S-methyl-5'-thioadenosine degradation III: 1, 1
- superpathway of branched chain amino acid biosynthesis: 1, 1
- nitrate reduction I (denitrification): 1, 1
- thiamine diphosphate biosynthesis I (E. coli): 1, 1
- guanylyl molybdenum cofactor biosynthesis: 1, 1
- Carotenoid biosynthesis: 1, 1
- methylerythritol phosphate pathway I: 1, 1
- methylphosphonate degradation II: 1, 1
- Entner-Doudoroff pathway III (semi-phosphorylative): 1, 2
- thioredoxin pathway: 1, 1
- thiazole component of thiamine diphosphate biosynthesis I: 1, 5
- tetrahydromethanopterin biosynthesis: 1, 1
- phosphopantothenate biosynthesis III (archaebacteria): 1, 1
- Lysine degradation: 1, 0
- aminopropanol phosphate biosynthesis II: 1, 0
- L-lysine degradation VII: 1, 0

Biomass reaction GramNegativeBiomass: 0.0332 DNA + 0.6256 Protein + 0.2202 mRNA + 0.00548423 CoM + 0.00548423 5-O-({[(2S)-1-{[(1S)-1-carboxylato-4-{[(1S)-1-carboxylato-4-{[(1S)-1,3-dicarboxylatopropyl]amino}-4-oxobutyl]amino}-4-oxobutyl]amino}-1-oxopropan-2-yl]oxy}phosphinato)-1-deoxy-1-(8-hydroxy-2,4-dioxo-2H-pyrimido[4,5-b]quinolin-3-id-10(4H)-yl)-D-ribitol + 0.00548423 Calomide + 0.00548423 HTP + 0.00548423 Tetrahydrofolate + 0.00548423 Acetyl-CoA + 0.00548423 CoA + 0.00548423 NAD + 0.00548423 NADH + 0.00548423 NADP + 0.00548423 NADPH + 0.00548423 Succinyl-CoA + 0.00548423 methanofuran b + 0.00548423 Putrescine + 0.00548423 Spermidine + 0.00548423 ACP + 0.0106068 2,3-bis-O-geranylgeranyl-sn-glycero-1-phosphoethanolamine + 0.0106068 (2S)-2,3-bis{[(3R,7R,11R)-3,7,11,15-tetramethylhexadecyl]oxy}propyl (1S,2R,3S,4S,5R,6R)-2,3,4,6-tetrahydroxy-5-(phosphonatooxy)cyclohexyl phosphate + 0.0106068 2,3-O-diphytanyl-sn-glycero-1-phospho-myo-inositol + 0.0106068 2,3-O-phytanyl-sn-glycero-1-phosphoethanolamine + 0.0106068 (2S,8S,12E,16E,20E)-2-azaniumyl-13,17,21,25-tetramethyl-5-oxido-8-{[(2E,6E,10E)-3,7,11,15-tetramethylhexadeca-2,6,10,14-tetraen-1-yl]oxy}-4,6,10-trioxa-5-phosphahexacosa-12,16,20,24-tetraen-1-oate 5-oxide + 0.0106068 (2S,8S,13R,17R,21R)-2-azaniumyl-13,17,21,25-tetramethyl-5-oxido-8-{[(3R,7R,11R)-3,7,11,15-tetramethylhexadecyl]oxy}-4,6,10-trioxa-5-phosphahexacosan-1-oate 5-oxide + 0.00432681 UDP-glucose + 0.00432681 UDP-galactose + 0.00432681 UDP-N-acetyl-D-galactosamine + 0.00432681 UDPglucuronate + 40 ATP + 40 H2O => 0.00548423 Dimethylbenzimidazole + 0.00548423 Cobinamide + 39.9945 ADP + 0.00548423 apo-ACP + 39.9945 Phosphate + 40 H+ + Biomass